A KEGG organism pathway
Organism: Zobellella sp. An-6 (Prokaryotes > Bacteria > other Gammaproteobacteria > Aeromonadales)
The steps and any description are KEGG's general ones. This genome's genes are matched to them by orthology.
Only part of this genome's gene assignments is listed here.

[Reactions]
Formaldehyde => Formate. Formaldehyde + NAD+ + H2O <=> Formate + NADH + H+ (R00604, EC 1.2.1.46). Catalysed by glutathione-independent formaldehyde dehydrogenase: fdhA (ACT7DK_12615).
trans-3-Chloro-2-propene-1-ol => trans-3-Chloroallyl aldehyde. trans-3-Chloro-2-propene-1-ol + NAD+ <=> trans-3-Chloroallyl aldehyde + NADH + H+ (R05233, EC 1.1.1.1). Catalysed by acetaldehyde dehydrogenase / alcohol dehydrogenase: adhE (ACT7DK_13545).
cis-3-Chloro-2-propene-1-ol => cis-3-Chloroallyl aldehyde. cis-3-Chloro-2-propene-1-ol + NAD+ <=> cis-3-Chloroallyl aldehyde + NADH + H+ (R05234, EC 1.1.1.1). Catalysed by acetaldehyde dehydrogenase / alcohol dehydrogenase: adhE.

The pathway described above: Chloroalkane and chloroalkene degradation - Zobellella sp. An-6
KEGG pathway zon00625
Class: Metabolism > Xenobiotics biodegradation and metabolism
